JX_bin_39_pep (JianfengLiu1/Biohydrogen_GEMs_iMeta): Pyrimidine metabolism
Organism: an organism or community that the file does not name
3 reactions and 2 genes.
The model file names no subsystems; reactions are grouped by the subsystem or pathway that their identifiers have in BiGG, VMH, KEGG or MetaCyc, so a group may be only a fragment of its pathway.

- DCMP + H2O + H+ -> DUMP + Ammonium in the cytosol. DCMP deaminase (EC 3.5.4.12), encoded by JX_bin_39_GM000233.
- Cytosine + Alpha-D-Ribose 1-phosphate <-> Cytidine + Phosphate in the cytosol. Pyrimidine-nucleoside phosphorylase (cytosine) (EC 2.4.2.2), encoded by JX_bin_39_GM000563.
- Cytidine + DUTP <-> CMP + DUDP + H+ in the cytosol. DUTP:cytidine 5'-phosphotransferase (EC 2.7.1.48), no gene assigned.

Genes: JX_bin_39_GM000233, JX_bin_39_GM000563